Roseibacterium-elongatum (paromita98/RECONSTRUCTION-OF-GENOME-SCALE-METABOLIC-MODEL): lactate fermentation to acetate, CO2 and hydrogen (Desulfovibrionales)
Organism: Roseicyclus elongatus
7 reactions and 3 genes.

1. (S)-Lactate:ferricytochrome-c 2-oxidoreductase, EC 1.1.2.3
   2 Cytochrome c3+ + L-Lactate -> 2 H+ + Pyruvate + 2 Cytochrome c2+  (cytosol)
   Genes: NZ_CP004372_1_3316554_3317723 or NZ_CP004372_1_423636_424754

2. pyruvate ferredoxin oxidoreductase, EC 1.2.7.1, 1.2.7.2
   H+ + CO2 + Acetyl-CoA + 2 Reducedferredoxin <-> Pyruvate + CoA + 2 Oxidizedferredoxin  (cytosol)

3. PDH2, EC 1.2.7.1, 1.2.7.2
   2 H+ + Pyruvate + CoA + FMN -> CO2 + Acetyl-CoA + FMNH2  (cytosol)

4. acetyl-CoA:phosphate acetyltransferase, EC 2.3.1.8
   Phosphate + Acetyl-CoA <-> CoA + Acetylphosphate  (cytosol)
   KEGG R00230; MetaNetX MNXR103319

5. ATP:acetate phosphotransferase, EC 2.7.2.15, 2.7.2.1
   ATP + Acetate <-> ADP + Acetylphosphate  (cytosol)
   KEGG R00315; MetaNetX MNXR95269

6. (R)-Lactate:ferricytochrome-c-553 2-oxidoreductase, EC 1.1.2.5
   D-Lactate + 2 Ferricytochrome c-553 <-> Pyruvate + 2 Ferrocytochrome c-553  (cytosol)
   Genes: NZ_CP004372_1_1581644_1583032

7. 2-oxobutanoate:ferredoxin 2-oxidoreductase (CoA-propionylating), EC 1.2.7.1, 1.2.7.2
   CoA + 2-Oxobutyrate + 2 Oxidizedferredoxin -> H+ + CO2 + Propionyl-CoA + 2 Reducedferredoxin  (cytosol)